One subsystem of EMBL GEMs Bradyrhizobium elkanii USDA 76, a genome-scale metabolic model of Bradyrhizobium elkanii USDA 76: 147 reactions and 23 genes.
The model file names no subsystems; reactions are grouped by the subsystem or pathway that their identifiers have in BiGG, VMH, KEGG or MetaCyc, so a group may be only a fragment of its pathway.

reaction | equation | compartment | EC | gene rule | PMID
Acyl-(acyl carrier protein):phosphate acyltransferase (C12:0) | Dodecanoyl-ACP (n-C12:0ACP) + H+ + Phosphate => Acyl carrier protein + Dodecanoly-phosphate (n-C12:0) | cytosol | - | plsX or (JEY66_RS26095 and plsX) | -
Acyl-phosphate:glycerol-3-phosphate acyltransferase (C12:0) | Dodecanoly-phosphate (n-C12:0) + Glycerol 3-phosphate => 1-dodecanoyl-sn-glycerol 3-phosphate + H+ + Phosphate | cytosol | - | plsY | -
1-tetradecanoyl-sn-glycerol 3-phosphate O-acyltransferase (n-C12:0) | 1-dodecanoyl-sn-glycerol 3-phosphate + Dodecanoyl-ACP (n-C12:0ACP) => Acyl carrier protein + 1,2-didodecanoyl-sn-glycerol 3-phosphate | cytosol | 2.3.1.51 | JEY66_RS05325 | -
CDP-diacylglycerol synthetase (n-C12:0) | CTP + H+ + 1,2-didodecanoyl-sn-glycerol 3-phosphate => CDP-1,2-didodecanoylglycerol + Diphosphate | cytosol | 2.7.7.41 | JEY66_RS22395 | -
Phosphatidylglycerol synthase (n-C12:0) | CDP-1,2-didodecanoylglycerol + Glycerol 3-phosphate => CMP + H+ + Phosphatidylglycerophosphate (didodecanoyl, n-C12:0) | cytosol | 2.7.8.5 | pgsA or JEY66_RS25975 | -
Phosphatidylserine syntase (n-C12:0) | CDP-1,2-didodecanoylglycerol + L-Serine => CMP + H+ + Phosphatidylserine (didodecanoyl, n-C12:0) | cytosol | 2.7.8.8 | - | -
Phosphatidylserine decarboxylase (n-C12:0) | H+ + Phosphatidylserine (didodecanoyl, n-C12:0) => CO2 + Phosphatidylethanolamine (didodecanoyl, n-C12:0) | cytosol | 4.1.1.65 | asd | -
Phosphatidate phosphatase (n-C12:0) | H2O + 1,2-didodecanoyl-sn-glycerol 3-phosphate => 1,2-Diacyl-sn-glycerol (didodecanoyl, n-C12:0) + Phosphate | cytosol | - | - | -
Diacylglycerol kinase (n-C12:0) | 1,2-Diacyl-sn-glycerol (didodecanoyl, n-C12:0) + ATP => ADP + H+ + 1,2-didodecanoyl-sn-glycerol 3-phosphate | cytosol | - | JEY66_RS27490 | -
Acylphosphatase (C12:0) | Dodecanoly-phosphate (n-C12:0) + H2O => Dodecanoate (n-C12:0) + 2 H+ + Phosphate | cytosol | - | JEY66_RS20750 | -
2-acyl-glycerophospho-ethanolamine acyltransferase (n-C12:0) | 2-Acyl-sn-glycero-3-phosphoethanolamine (n-C12:0) + ATP + Dodecanoate (n-C12:0) => AMP + Phosphatidylethanolamine (didodecanoyl, n-C12:0) + Diphosphate | cytosol | - | JEY66_RS02125 or WP_018272729.1 or JEY66_RS21540 | -
2-acyl-glycerophospho-glycerol acyltransferase (n-C12:0) | 2-Acyl-sn-glycero-3-phosphoglycerol (n-C12:0) + ATP + Dodecanoate (n-C12:0) => AMP + Phosphatidylglycerol (didodecanoyl, n-C12:0) + Diphosphate | cytosol | - | JEY66_RS02125 or WP_018272729.1 or JEY66_RS21540 | -
Acyl-(acyl carrier protein):phosphate acyltransferase (C14:0) | H+ + Myristoyl-ACP (n-C14:0ACP) + Phosphate => Acyl carrier protein + Tetradecanoyl-phosphate (n-C14:0) | cytosol | - | plsX or (JEY66_RS26095 and plsX) | -
Acyl-phosphate:glycerol-3-phosphate acyltransferase (C14:0) | Glycerol 3-phosphate + Tetradecanoyl-phosphate (n-C14:0) => 1-tetradecanoyl-sn-glycerol 3-phosphate + H+ + Phosphate | cytosol | - | plsY | -
1-tetradecanoyl-sn-glycerol 3-phosphate O-acyltransferase (n-C14:0) | 1-tetradecanoyl-sn-glycerol 3-phosphate + Myristoyl-ACP (n-C14:0ACP) => Acyl carrier protein + 1,2-ditetradecanoyl-sn-glycerol 3-phosphate | cytosol | 2.3.1.51 | JEY66_RS05325 | -
CDP-diacylglycerol synthetase (n-C14:0) | CTP + H+ + 1,2-ditetradecanoyl-sn-glycerol 3-phosphate => CDP-1,2-ditetradecanoylglycerol + Diphosphate | cytosol | 2.7.7.41 | JEY66_RS22395 | -
Phosphatidylglycerol synthase (n-C14:0) | CDP-1,2-ditetradecanoylglycerol + Glycerol 3-phosphate => CMP + H+ + Phosphatidylglycerophosphate (ditetradecanoyl, n-C14:0) | cytosol | - | pgsA or JEY66_RS25975 | -
Phosphatidylserine syntase (n-C14:0) | CDP-1,2-ditetradecanoylglycerol + L-Serine => CMP + H+ + Phosphatidylserine (ditetradecanoyl, n-C14:0) | cytosol | - | - | -
Phosphatidylserine decarboxylase (n-C14:0) | H+ + Phosphatidylserine (ditetradecanoyl, n-C14:0) => CO2 + Phosphatidylethanolamine (ditetradecanoyl, n-C14:0) | cytosol | - | asd | -
Phosphatidate phosphatase (n-C14:0) | H2O + 1,2-ditetradecanoyl-sn-glycerol 3-phosphate => 1,2-Diacyl-sn-glycerol (ditetradecanoyl, n-C14:0) + Phosphate | cytosol | - | - | -
Diacylglycerol kinase (n-C14:0) | 1,2-Diacyl-sn-glycerol (ditetradecanoyl, n-C14:0) + ATP => ADP + H+ + 1,2-ditetradecanoyl-sn-glycerol 3-phosphate | cytosol | - | JEY66_RS27490 | -
Acylphosphatase (C14:0) | H2O + Tetradecanoyl-phosphate (n-C14:0) => 2 H+ + Phosphate + Tetradecanoate (n-C14:0) | cytosol | - | JEY66_RS20750 | -
2-acyl-glycerophospho-ethanolamine acyltransferase (n-C14:0) | 2-Acyl-sn-glycero-3-phosphoethanolamine (n-C14:0) + ATP + Tetradecanoate (n-C14:0) => AMP + Phosphatidylethanolamine (ditetradecanoyl, n-C14:0) + Diphosphate | cytosol | - | JEY66_RS02125 or WP_018272729.1 or JEY66_RS21540 | -
2-acyl-glycerophospho-glycerol acyltransferase (n-C14:0) | 2-Acyl-sn-glycero-3-phosphoglycerol (n-C14:0) + ATP + Tetradecanoate (n-C14:0) => AMP + Phosphatidylglycerol (ditetradecanoyl, n-C14:0) + Diphosphate | cytosol | - | JEY66_RS02125 or WP_018272729.1 or JEY66_RS21540 | -
Acyl-(acyl carrier protein):phosphate acyltransferase (C14:1) | H+ + Phosphate + Cis-tetradec-7-enoyl-[acyl-carrier protein] (n-C14:1) => Acyl carrier protein + Tetradecanoyl-phosphate (n-C14:1) | cytosol | - | plsX or (JEY66_RS26095 and plsX) | -
Acyl-phosphate:glycerol-3-phosphate acyltransferase (C14:1) | Glycerol 3-phosphate + Tetradecanoyl-phosphate (n-C14:1) => 1-tetradec-7-enoyl-sn-glycerol 3-phosphate + H+ + Phosphate | cytosol | - | plsY | -
1-tetradec-7-enoyl-sn-glycerol 3-phosphate O-acyltransferase (n-C14:1) | 1-tetradec-7-enoyl-sn-glycerol 3-phosphate + Cis-tetradec-7-enoyl-[acyl-carrier protein] (n-C14:1) => Acyl carrier protein + 1,2-ditetradec-7-enoyl-sn-glycerol 3-phosphate | cytosol | 2.3.1.51 | JEY66_RS05325 | -
CDP-diacylglycerol synthetase (n-C14:1) | CTP + H+ + 1,2-ditetradec-7-enoyl-sn-glycerol 3-phosphate => CDP-1,2-ditetradec-7-enoylglycerol + Diphosphate | cytosol | 2.7.7.41 | JEY66_RS22395 | -
Phosphatidylglycerol synthase (n-C14:1) | CDP-1,2-ditetradec-7-enoylglycerol + Glycerol 3-phosphate => CMP + H+ + Phosphatidylglycerophosphate (ditetradec-7-enoyl, n-C14:1) | cytosol | - | pgsA or JEY66_RS25975 | -
Phosphatidylserine syntase (n-C14:1) | CDP-1,2-ditetradec-7-enoylglycerol + L-Serine => CMP + H+ + Phosphatidylserine (ditetradec-7-enoyl, n-C14:1) | cytosol | - | - | -
Phosphatidylserine decarboxylase (n-C14:1) | H+ + Phosphatidylserine (ditetradec-7-enoyl, n-C14:1) => CO2 + Phosphatidylethanolamine (ditetradec-7-enoyl, n-C14:1) | cytosol | - | asd | -
Phosphatidate phosphatase (n-C14:1) | H2O + 1,2-ditetradec-7-enoyl-sn-glycerol 3-phosphate => 1,2-Diacyl-sn-glycerol (ditetradec-7-enoyl, n-C14:1) + Phosphate | cytosol | - | - | -
Diacylglycerol kinase (n-C14:1) | 1,2-Diacyl-sn-glycerol (ditetradec-7-enoyl, n-C14:1) + ATP => ADP + H+ + 1,2-ditetradec-7-enoyl-sn-glycerol 3-phosphate | cytosol | - | JEY66_RS27490 | -
Acylphosphatase (C14:1) | H2O + Tetradecanoyl-phosphate (n-C14:1) => 2 H+ + Phosphate + Tetradecenoate (n-C14:1) | cytosol | - | JEY66_RS20750 | -
2-acyl-glycerophospho-ethanolamine acyltransferase (n-C14:1) | 2-Acyl-sn-glycero-3-phosphoethanolamine (n-C14:1) + ATP + Tetradecenoate (n-C14:1) => AMP + Phosphatidylethanolamine (ditetradec-7-enoyl, n-C14:1) + Diphosphate | cytosol | - | JEY66_RS02125 or WP_018272729.1 or JEY66_RS21540 | -
2-acyl-glycerophospho-glycerol acyltransferase (n-C14:1) | 2-Acyl-sn-glycero-3-phosphoglycerol (n-C14:1) + ATP + Tetradecenoate (n-C14:1) => AMP + Phosphatidylglycerol (ditetradec-7-enoyl, n-C14:1) + Diphosphate | cytosol | - | JEY66_RS02125 or WP_018272729.1 or JEY66_RS21540 | -
Acyl-(acyl carrier protein):phosphate acyltransferase (C16:0) | H+ + Palmitoyl-ACP (n-C16:0ACP) + Phosphate => Acyl carrier protein + Hexadecanoyl-phosphate (n-C16:0) | cytosol | - | plsX or (JEY66_RS26095 and plsX) | -
Acyl-phosphate:glycerol-3-phosphate acyltransferase (C16:0) | Glycerol 3-phosphate + Hexadecanoyl-phosphate (n-C16:0) => 1-hexadecanoyl-sn-glycerol 3-phosphate + H+ + Phosphate | cytosol | - | plsY | -
1-hexadecanoyl-sn-glycerol 3-phosphate O-acyltransferase (n-C16:0) | 1-hexadecanoyl-sn-glycerol 3-phosphate + Palmitoyl-ACP (n-C16:0ACP) => Acyl carrier protein + 1,2-dihexadecanoyl-sn-glycerol 3-phosphate | cytosol | 2.3.1.51 | JEY66_RS05325 | -
CDP-diacylglycerol synthetase (n-C16:0) | CTP + H+ + 1,2-dihexadecanoyl-sn-glycerol 3-phosphate => CDP-1,2-dihexadecanoylglycerol + Diphosphate | cytosol | 2.7.7.41 | JEY66_RS22395 | -
Phosphatidylglycerol synthase (n-C16:0) | CDP-1,2-dihexadecanoylglycerol + Glycerol 3-phosphate => CMP + H+ + Phosphatidylglycerophosphate (dihexadecanoyl, n-C16:0) | cytosol | 2.7.8.5 | pgsA or JEY66_RS25975 | -
Phosphatidylserine syntase (n-C16:0) | CDP-1,2-dihexadecanoylglycerol + L-Serine => CMP + H+ + Phosphatidylserine (dihexadecanoyl, n-C16:0) | cytosol | 2.7.8.8 | WP_018271079.1 | -
Phosphatidylserine decarboxylase (n-C16:0) | H+ + Phosphatidylserine (dihexadecanoyl, n-C16:0) => CO2 + Phosphatidylethanolamine (dihexadecanoyl, n-C16:0) | cytosol | 4.1.1.65 | asd or JEY66_RS27440 | -
Phosphatidate phosphatase (n-C16:0) | H2O + 1,2-dihexadecanoyl-sn-glycerol 3-phosphate => 1,2-Diacyl-sn-glycerol (dihexadecanoyl, n-C16:0) + Phosphate | cytosol | 3.1.3.4 | JEY66_RS05090 | -
Diacylglycerol kinase (n-C16:0) | 1,2-Diacyl-sn-glycerol (dihexadecanoyl, n-C16:0) + ATP => ADP + H+ + 1,2-dihexadecanoyl-sn-glycerol 3-phosphate | cytosol | 2.7.1.107 | JEY66_RS27490 | -
Acylphosphatase (C16:0) | H2O + Hexadecanoyl-phosphate (n-C16:0) => 2 H+ + Hexadecanoate (n-C16:0) + Phosphate | cytosol | - | JEY66_RS20750 | -
2-acyl-glycerophospho-ethanolamine acyltransferase (n-C16:0) | 2-Acyl-sn-glycero-3-phosphoethanolamine (n-C16:0) + ATP + Hexadecanoate (n-C16:0) => AMP + Phosphatidylethanolamine (dihexadecanoyl, n-C16:0) + Diphosphate | cytosol | 2.3.1.40 | JEY66_RS02125 or WP_018272729.1 or JEY66_RS21540 | -
2-acyl-glycerophospho-glycerol acyltransferase (n-C16:0) | 2-Acyl-sn-glycero-3-phosphoglycerol (n-C16:0) + ATP + Hexadecanoate (n-C16:0) => AMP + Phosphatidylglycerol (dihexadecanoyl, n-C16:0) + Diphosphate | cytosol | - | JEY66_RS02125 or WP_018272729.1 or JEY66_RS21540 | -
Acyl-(acyl carrier protein):phosphate acyltransferase (C16:1) | H+ + Cis-hexadec-9-enoyl-[acyl-carrier protein] (n-C16:1) + Phosphate => Acyl carrier protein + Hexadecanoyl-phosphate (n-C16:1) | cytosol | - | plsX or (JEY66_RS26095 and plsX) | -
Acyl-phosphate:glycerol-3-phosphate acyltransferase (C16:1) | Glycerol 3-phosphate + Hexadecanoyl-phosphate (n-C16:1) => 1-hexadec-9-enoyl-sn-glycerol 3-phosphate + H+ + Phosphate | cytosol | - | plsY | -
1-hexadec-7-enoyl-sn-glycerol 3-phosphate O-acyltransferase (n-C16:1) | 1-hexadec-9-enoyl-sn-glycerol 3-phosphate + Cis-hexadec-9-enoyl-[acyl-carrier protein] (n-C16:1) => Acyl carrier protein + 1,2-dihexadec-9-enoyl-sn-glycerol 3-phosphate | cytosol | 2.3.1.51 | JEY66_RS05325 | -
CDP-diacylglycerol synthetase (n-C16:1) | CTP + H+ + 1,2-dihexadec-9-enoyl-sn-glycerol 3-phosphate => CDP-1,2-dihexadec-9-enoylglycerol + Diphosphate | cytosol | 2.7.7.41 | JEY66_RS22395 | -
Phosphatidylglycerol synthase (n-C16:1) | CDP-1,2-dihexadec-9-enoylglycerol + Glycerol 3-phosphate => CMP + H+ + Phosphatidylglycerophosphate (dihexadec-9-enoyl, n-C16:1) | cytosol | 2.7.8.5 | pgsA or JEY66_RS25975 | -
Phosphatidylserine syntase (n-C16:1) | CDP-1,2-dihexadec-9-enoylglycerol + L-Serine => CMP + H+ + Phosphatidylserine (dihexadec-9-enoyl, n-C16:1) | cytosol | 2.7.8.8 | - | -
Phosphatidylserine decarboxylase (n-C16:1) | H+ + Phosphatidylserine (dihexadec-9-enoyl, n-C16:1) => CO2 + Phosphatidylethanolamine (dihexadec-9enoyl, n-C16:1) | cytosol | 4.1.1.65 | asd | -
Phosphatidate phosphatase (n-C16:1) | H2O + 1,2-dihexadec-9-enoyl-sn-glycerol 3-phosphate => 1,2-Diacyl-sn-glycerol (dihexadec-9-enoyl, n-C16:1) + Phosphate | cytosol | - | - | -
Diacylglycerol kinase (n-C16:1) | 1,2-Diacyl-sn-glycerol (dihexadec-9-enoyl, n-C16:1) + ATP => ADP + H+ + 1,2-dihexadec-9-enoyl-sn-glycerol 3-phosphate | cytosol | - | JEY66_RS27490 | -
Acylphosphatase (C16:1) | H2O + Hexadecanoyl-phosphate (n-C16:1) => 2 H+ + Hexadecenoate (n-C16:1) + Phosphate | cytosol | - | JEY66_RS20750 | -
2-acyl-glycerophospho-ethanolamine acyltransferase (n-C16:1) | 2-Acyl-sn-glycero-3-phosphoethanolamine (n-C16:1) + ATP + Hexadecenoate (n-C16:1) => AMP + Phosphatidylethanolamine (dihexadec-9enoyl, n-C16:1) + Diphosphate | cytosol | - | JEY66_RS02125 or WP_018272729.1 or JEY66_RS21540 | -
2-acyl-glycerophospho-glycerol acyltransferase (n-C16:1) | 2-Acyl-sn-glycero-3-phosphoglycerol (n-C16:1) + ATP + Hexadecenoate (n-C16:1) => AMP + Phosphatidylglycerol (dihexadec-9-enoyl, n-C16:1) + Diphosphate | cytosol | - | JEY66_RS02125 or WP_018272729.1 or JEY66_RS21540 | -
Acyl-(acyl carrier protein):phosphate acyltransferase (C18:0) | H+ + Octadecanoyl-ACP (n-C18:0ACP) + Phosphate => Acyl carrier protein + Octadecanoyl-phosphate (n-C18:0) | cytosol | - | plsX or (JEY66_RS26095 and plsX) | -
Acyl-phosphate:glycerol-3-phosphate acyltransferase (C18:0) | Glycerol 3-phosphate + Octadecanoyl-phosphate (n-C18:0) => 1-octadecanoyl-sn-glycerol 3-phosphate + H+ + Phosphate | cytosol | - | plsY | -
1-octadecanoyl-sn-glycerol 3-phosphate O-acyltransferase (n-C18:0) | 1-octadecanoyl-sn-glycerol 3-phosphate + Octadecanoyl-ACP (n-C18:0ACP) => Acyl carrier protein + 1,2-dioctadecanoyl-sn-glycerol 3-phosphate | cytosol | 2.3.1.51 | JEY66_RS05325 | -
CDP-diacylglycerol synthetase (n-C18:0) | CTP + H+ + 1,2-dioctadecanoyl-sn-glycerol 3-phosphate => CDP-1,2-dioctadecanoylglycerol + Diphosphate | cytosol | 2.7.7.41 | JEY66_RS22395 | -
Phosphatidylglycerol synthase (n-C18:0) | CDP-1,2-dioctadecanoylglycerol + Glycerol 3-phosphate => CMP + H+ + Phosphatidylglycerophosphate (dioctadecanoyl, n-C18:0) | cytosol | 2.7.8.5 | pgsA or JEY66_RS25975 | -
Phosphatidylserine syntase (n-C18:0) | CDP-1,2-dioctadecanoylglycerol + L-Serine => CMP + H+ + Phosphatidylserine (dioctadecanoyl, n-C18:0) | cytosol | 2.7.8.8 | WP_018271079.1 | -
Phosphatidylserine decarboxylase (n-C18:0) | H+ + Phosphatidylserine (dioctadecanoyl, n-C18:0) => CO2 + Phosphatidylethanolamine (dioctadecanoyl, n-C18:0) | cytosol | 4.1.1.65 | asd or JEY66_RS27440 | -
Phosphatidate phosphatase (n-C18:0) | H2O + 1,2-dioctadecanoyl-sn-glycerol 3-phosphate => 1,2-Diacyl-sn-glycerol (dioctadecanoyl, n-C18:0) + Phosphate | cytosol | - | - | -
Diacylglycerol kinase (n-C18:0) | 1,2-Diacyl-sn-glycerol (dioctadecanoyl, n-C18:0) + ATP => ADP + H+ + 1,2-dioctadecanoyl-sn-glycerol 3-phosphate | cytosol | - | JEY66_RS27490 | -
Acylphosphatase (C18:0) | H2O + Octadecanoyl-phosphate (n-C18:0) => 2 H+ + Octadecanoate (n-C18:0) + Phosphate | cytosol | - | JEY66_RS20750 | -
2-acyl-glycerophospho-ethanolamine acyltransferase (n-C18:0) | 2-Acyl-sn-glycero-3-phosphoethanolamine (n-C18:0) + ATP + Octadecanoate (n-C18:0) => AMP + Phosphatidylethanolamine (dioctadecanoyl, n-C18:0) + Diphosphate | cytosol | 2.3.1.40 | JEY66_RS02125 or WP_018272729.1 or JEY66_RS21540 | -
2-acyl-glycerophospho-glycerol acyltransferase (n-C18:0) | 2-Acyl-sn-glycero-3-phosphoglycerol (n-C18:0) + ATP + Octadecanoate (n-C18:0) => AMP + Phosphatidylglycerol (dioctadecanoyl, n-C18:0) + Diphosphate | cytosol | - | JEY66_RS02125 or WP_018272729.1 or JEY66_RS21540 | -
Acyl-(acyl carrier protein):phosphate acyltransferase (C18:1) | H+ + Cis-octadec-11-enoyl-[acyl-carrier protein] (n-C18:1) + Phosphate => Acyl carrier protein + Octadecanoyl-phosphate (n-C18:1) | cytosol | - | plsX or (JEY66_RS26095 and plsX) | -
Acyl-phosphate:glycerol-3-phosphate acyltransferase (C18:1) | Glycerol 3-phosphate + Octadecanoyl-phosphate (n-C18:1) => 1-octadec-11-enoyl-sn-glycerol 3-phosphate + H+ + Phosphate | cytosol | - | plsY | -
1-octadec-7-enoyl-sn-glycerol 3-phosphate O-acyltransferase (n-C18:1) | 1-octadec-11-enoyl-sn-glycerol 3-phosphate + Cis-octadec-11-enoyl-[acyl-carrier protein] (n-C18:1) => Acyl carrier protein + 1,2-dioctadec-11-enoyl-sn-glycerol 3-phosphate | cytosol | 2.3.1.51 | JEY66_RS05325 | -
CDP-diacylglycerol synthetase (n-C18:1) | CTP + H+ + 1,2-dioctadec-11-enoyl-sn-glycerol 3-phosphate => CDP-1,2-dioctadec-11-enoylglycerol + Diphosphate | cytosol | 2.7.7.41 | JEY66_RS22395 | -
Phosphatidylglycerol synthase (n-C18:1) | CDP-1,2-dioctadec-11-enoylglycerol + Glycerol 3-phosphate => CMP + H+ + Phosphatidylglycerophosphate (dioctadec-11-enoyl, n-C18:1) | cytosol | 2.7.8.5 | pgsA or JEY66_RS25975 | -
Phosphatidylserine syntase (n-C18:1) | CDP-1,2-dioctadec-11-enoylglycerol + L-Serine => CMP + H+ + Phosphatidylserine (dioctadec-11-enoyl, n-C18:1) | cytosol | 2.7.8.8 | - | -
Phosphatidylserine decarboxylase (n-C18:1) | H+ + Phosphatidylserine (dioctadec-11-enoyl, n-C18:1) => CO2 + Phosphatidylethanolamine (dioctadec-11-enoyl, n-C18:1) | cytosol | 4.1.1.65 | asd | -
Phosphatidate phosphatase (n-C18:1) | H2O + 1,2-dioctadec-11-enoyl-sn-glycerol 3-phosphate => 1,2-Diacyl-sn-glycerol (dioctadec-11-enoyl, n-C18:1) + Phosphate | cytosol | - | - | -
Diacylglycerol kinase (n-C18:1) | 1,2-Diacyl-sn-glycerol (dioctadec-11-enoyl, n-C18:1) + ATP => ADP + H+ + 1,2-dioctadec-11-enoyl-sn-glycerol 3-phosphate | cytosol | - | JEY66_RS27490 | -
Acylphosphatase (C18:1) | H2O + Octadecanoyl-phosphate (n-C18:1) => 2 H+ + Octadecenoate (n-C18:1) + Phosphate | cytosol | - | JEY66_RS20750 | -
2-acyl-glycerophospho-ethanolamine acyltransferase (n-C18:1) | 2-Acyl-sn-glycero-3-phosphoethanolamine (n-C18:1) + ATP + Octadecenoate (n-C18:1) => AMP + Phosphatidylethanolamine (dioctadec-11-enoyl, n-C18:1) + Diphosphate | cytosol | - | JEY66_RS02125 or WP_018272729.1 or JEY66_RS21540 | -
2-acyl-glycerophospho-glycerol acyltransferase (n-C18:1) | 2-Acyl-sn-glycero-3-phosphoglycerol (n-C18:1) + ATP + Octadecenoate (n-C18:1) => AMP + Phosphatidylglycerol (dioctadec-11-enoyl, n-C18:1) + Diphosphate | cytosol | - | JEY66_RS02125 or WP_018272729.1 or JEY66_RS21540 | -
Glycerophosphodiester phosphodiesterase (Glycerophosphocholine) | Sn-Glycero-3-phosphocholine + H2O => Choline + Glycerol 3-phosphate + H+ | cytosol | 3.1.4.46 | JEY66_RS21110 or WP_085964811.1 | -
Glycerol-3-phosphate acyltransferase (C16:0) | Glycerol 3-phosphate + Palmitoyl-ACP (n-C16:0ACP) => 1-hexadecanoyl-sn-glycerol 3-phosphate + Acyl carrier protein | cytosol | 2.3.1.15 | plsY | -
Glycerol-3-phosphate acyltransferase (C16:1) | Glycerol 3-phosphate + Cis-hexadec-9-enoyl-[acyl-carrier protein] (n-C16:1) => 1-hexadec-9-enoyl-sn-glycerol 3-phosphate + Acyl carrier protein | cytosol | 2.3.1.15 | plsY | -
Glycerol-3-phosphate acyltransferase (C18:0) | Glycerol 3-phosphate + Octadecanoyl-ACP (n-C18:0ACP) => 1-octadecanoyl-sn-glycerol 3-phosphate + Acyl carrier protein | cytosol | 2.3.1.15 | plsY | -
Glycerol-3-phosphate acyltransferase (C18:1) | Glycerol 3-phosphate + Cis-octadec-11-enoyl-[acyl-carrier protein] (n-C18:1) => 1-octadec-11-enoyl-sn-glycerol 3-phosphate + Acyl carrier protein | cytosol | 2.3.1.15 | plsY | -
Glycerol-3-phosphate dehydrogenase (NAD) | Glycerol 3-phosphate + NAD+ <=> Dihydroxyacetone phosphate + H+ + NADH | cytosol | 1.1.1.94 | WP_018268736.1 or JEY66_RS42715 | -
Glycerophosphodiester phosphodiesterase (Glycerophosphoserine) | Glycerophosphoserine + H2O => Glycerol 3-phosphate + H+ + L-Serine | cytosol | 3.1.4.46 | JEY66_RS21110 or WP_085964811.1 | -
Glycerophosphodiester phosphodiesterase (Glycerophosphoinositol) | Sn-Glycero-3-phospho-1-inositol + H2O => Glycerol 3-phosphate + H+ + Myo-Inositol | cytosol | 3.1.4.44 | JEY66_RS21110 or WP_085964811.1 | -
Lysophospholipase L2 (2-acylglycerophosphoethanolamine, n-C12:0) | 2-Acyl-sn-glycero-3-phosphoethanolamine (n-C12:0) + H2O => Dodecanoate (n-C12:0) + Sn-Glycero-3-phosphoethanolamine + H+ | cytosol | - | JEY66_RS37850 | -
Glycerophosphodiester phosphodiesterase (Glycerophosphoethanolamine) | Sn-Glycero-3-phosphoethanolamine + H2O => Ethanolamine + Glycerol 3-phosphate + H+ | cytosol | 3.1.4.46 | JEY66_RS21110 or JEY66_RS20430 or WP_085964811.1 | -
Lysophospholipase L2 (2-acylglycerophosphoethanolamine, n-C14:0) | 2-Acyl-sn-glycero-3-phosphoethanolamine (n-C14:0) + H2O => Sn-Glycero-3-phosphoethanolamine + H+ + Tetradecanoate (n-C14:0) | cytosol | - | JEY66_RS37850 | -
Lysophospholipase L2 (2-acylglycerophosphoethanolamine, n-C14:1) | 2-Acyl-sn-glycero-3-phosphoethanolamine (n-C14:1) + H2O => Sn-Glycero-3-phosphoethanolamine + H+ + Tetradecenoate (n-C14:1) | cytosol | - | JEY66_RS37850 | -
Lysophospholipase L2 (2-acylglycerophosphoethanolamine, n-C16:0) | 2-Acyl-sn-glycero-3-phosphoethanolamine (n-C16:0) + H2O => Sn-Glycero-3-phosphoethanolamine + H+ + Hexadecanoate (n-C16:0) | cytosol | 3.1.1.5 | JEY66_RS37850 | -
Lysophospholipase L2 (2-acylglycerophosphoethanolamine, n-C16:1) | 2-Acyl-sn-glycero-3-phosphoethanolamine (n-C16:1) + H2O => Sn-Glycero-3-phosphoethanolamine + H+ + Hexadecenoate (n-C16:1) | cytosol | - | JEY66_RS37850 | -
Lysophospholipase L2 (2-acylglycerophosphoethanolamine, n-C18:0) | 2-Acyl-sn-glycero-3-phosphoethanolamine (n-C18:0) + H2O => Sn-Glycero-3-phosphoethanolamine + H+ + Octadecanoate (n-C18:0) | cytosol | 3.1.1.5 | JEY66_RS37850 | -
Lysophospholipase L2 (2-acylglycerophosphoethanolamine, n-C18:1) | 2-Acyl-sn-glycero-3-phosphoethanolamine (n-C18:1) + H2O => Sn-Glycero-3-phosphoethanolamine + H+ + Octadecenoate (n-C18:1) | cytosol | - | JEY66_RS37850 | -
Lysophospholipase L2 (2-acylglycerophosphoglycerol, n-C12:0) | 2-Acyl-sn-glycero-3-phosphoglycerol (n-C12:0) + H2O => Dodecanoate (n-C12:0) + Glycerophosphoglycerol + H+ | cytosol | - | JEY66_RS37850 | -
Glycerophosphodiester phosphodiesterase (Glycerophosphoglycerol) | Glycerophosphoglycerol + H2O => Glycerol + Glycerol 3-phosphate + H+ | cytosol | 3.1.4.46 | JEY66_RS21110 or WP_085964811.1 | -
Lysophospholipase L2 (2-acylglycerophosphoglycerol, n-C14:0) | 2-Acyl-sn-glycero-3-phosphoglycerol (n-C14:0) + H2O => Glycerophosphoglycerol + H+ + Tetradecanoate (n-C14:0) | cytosol | - | JEY66_RS37850 | -
Lysophospholipase L2 (2-acylglycerophosphoglycerol, n-C14:1) | 2-Acyl-sn-glycero-3-phosphoglycerol (n-C14:1) + H2O => Glycerophosphoglycerol + H+ + Tetradecenoate (n-C14:1) | cytosol | - | JEY66_RS37850 | -
Lysophospholipase L2 (2-acylglycerophosphoglycerol, n-C16:0) | 2-Acyl-sn-glycero-3-phosphoglycerol (n-C16:0) + H2O => Glycerophosphoglycerol + H+ + Hexadecanoate (n-C16:0) | cytosol | - | JEY66_RS37850 | -
Lysophospholipase L2 (2-acylglycerophosphoglycerol, n-C16:1) | 2-Acyl-sn-glycero-3-phosphoglycerol (n-C16:1) + H2O => Glycerophosphoglycerol + H+ + Hexadecenoate (n-C16:1) | cytosol | - | JEY66_RS37850 | -
Lysophospholipase L2 (2-acylglycerophosphoglycerol, n-C18:0) | 2-Acyl-sn-glycero-3-phosphoglycerol (n-C18:0) + H2O => Glycerophosphoglycerol + H+ + Octadecanoate (n-C18:0) | cytosol | - | JEY66_RS37850 | -
Lysophospholipase L2 (2-acylglycerophosphoglycerol, n-C18:1) | 2-Acyl-sn-glycero-3-phosphoglycerol (n-C18:1) + H2O => Glycerophosphoglycerol + H+ + Octadecenoate (n-C18:1) | cytosol | - | JEY66_RS37850 | -
Phosphatidylglycerol phosphate phosphatase (periplasm, n-C14:0) | H2O + Phosphatidylglycerophosphate (didodecanoyl, n-C12:0) => Phosphatidylglycerol (didodecanoyl, n-C12:0) + Phosphate | periplasm | 3.1.3.27 | - | -
Phospholipase A1 (phosphatidylglycerol, n-C12:0) (periplasm) | H2O + Phosphatidylglycerol (didodecanoyl, n-C12:0) => 2-Acyl-sn-glycero-3-phosphoglycerol (n-C12:0) + Dodecanoate (n-C12:0) + H+ | periplasm | - | - | -
Phosphatidylglycerol phosphate phosphatase (periplasm, n-C14:0) | H2O + Phosphatidylglycerophosphate (ditetradecanoyl, n-C14:0) => Phosphatidylglycerol (ditetradecanoyl, n-C14:0) + Phosphate | periplasm | - | - | -
Phospholipase A1 (phosphatidylglycerol, n-C14:0) (periplasm) | H2O + Phosphatidylglycerol (ditetradecanoyl, n-C14:0) => 2-Acyl-sn-glycero-3-phosphoglycerol (n-C14:0) + H+ + Tetradecanoate (n-C14:0) | periplasm | - | - | -
Phosphatidylglycerol phosphate phosphatase (periplasm, n-C14:1) | H2O + Phosphatidylglycerophosphate (ditetradec-7-enoyl, n-C14:1) => Phosphatidylglycerol (ditetradec-7-enoyl, n-C14:1) + Phosphate | periplasm | - | - | -
Phospholipase A1 (phosphatidylglycerol, n-C14:1) (periplasm) | H2O + Phosphatidylglycerol (ditetradec-7-enoyl, n-C14:1) => 2-Acyl-sn-glycero-3-phosphoglycerol (n-C14:1) + H+ + Tetradecenoate (n-C14:1) | periplasm | - | - | -
Phosphatidylglycerol phosphate phosphatase (periplasm, n-C16:0) | H2O + Phosphatidylglycerophosphate (dihexadecanoyl, n-C16:0) => Phosphatidylglycerol (dihexadecanoyl, n-C16:0) + Phosphate | periplasm | 3.1.3.27 | - | -
Phospholipase A1 (phosphatidylglycerol, n-C16:0) (periplasm) | H2O + Phosphatidylglycerol (dihexadecanoyl, n-C16:0) => 2-Acyl-sn-glycero-3-phosphoglycerol (n-C16:0) + H+ + Hexadecanoate (n-C16:0) | periplasm | - | - | -
Phosphatidylglycerol phosphate phosphatase (periplasm, n-C16:1) | H2O + Phosphatidylglycerophosphate (dihexadec-9-enoyl, n-C16:1) => Phosphatidylglycerol (dihexadec-9-enoyl, n-C16:1) + Phosphate | periplasm | 3.1.3.27 | - | -
Phospholipase A1 (phosphatidylglycerol, n-C16:1) (periplasm) | H2O + Phosphatidylglycerol (dihexadec-9-enoyl, n-C16:1) => 2-Acyl-sn-glycero-3-phosphoglycerol (n-C16:1) + H+ + Hexadecenoate (n-C16:1) | periplasm | - | - | -
Phosphatidylglycerol phosphate phosphatase (periplasm, n-C18:0) | H2O + Phosphatidylglycerophosphate (dioctadecanoyl, n-C18:0) => Phosphatidylglycerol (dioctadecanoyl, n-C18:0) + Phosphate | periplasm | 3.1.3.27 | - | -
Phospholipase A1 (phosphatidylglycerol, n-C18:0) (periplasm) | H2O + Phosphatidylglycerol (dioctadecanoyl, n-C18:0) => 2-Acyl-sn-glycero-3-phosphoglycerol (n-C18:0) + H+ + Octadecanoate (n-C18:0) | periplasm | - | - | -
Phosphatidylglycerol phosphate phosphatase (periplasm, n-C18:1) | H2O + Phosphatidylglycerophosphate (dioctadec-11-enoyl, n-C18:1) => Phosphatidylglycerol (dioctadec-11-enoyl, n-C18:1) + Phosphate | periplasm | 3.1.3.27 | - | -
Phospholipase A1 (phosphatidylglycerol, n-C18:1) (periplasm) | H2O + Phosphatidylglycerol (dioctadec-11-enoyl, n-C18:1) => 2-Acyl-sn-glycero-3-phosphoglycerol (n-C18:1) + H+ + Octadecenoate (n-C18:1) | periplasm | - | - | -
Phospholipase A2 (phosphatidylglycerol, n-C18:1) (periplasm) | H2O + Phosphatidylglycerol (dioctadec-11-enoyl, n-C18:1) => 1-Acyl-sn-glycero-3-phosphoglycerol (n-C18:1) + H+ + Octadecenoate (n-C18:1) | periplasm | - | - | -
Lysophospholipase L1 (2-acylglycerophosphoglycerol, n-C18:1) (periplasm) | 1-Acyl-sn-glycero-3-phosphoglycerol (n-C18:1) + H2O => Glycerophosphoglycerol + H+ + Octadecenoate (n-C18:1) | periplasm | - | JEY66_RS42055 | -
Phospholipase A1 (phosphatidylethanolamine, n-C12:0) (periplasm) | H2O + Phosphatidylethanolamine (didodecanoyl, n-C12:0) => 2-Acyl-sn-glycero-3-phosphoethanolamine (n-C12:0) + Dodecanoate (n-C12:0) + H+ | periplasm | - | - | -
Phospholipase A1 (phosphatidylethanolamine, n-C14:0) (periplasm) | H2O + Phosphatidylethanolamine (ditetradecanoyl, n-C14:0) => 2-Acyl-sn-glycero-3-phosphoethanolamine (n-C14:0) + H+ + Tetradecanoate (n-C14:0) | periplasm | - | - | -
Phospholipase A1 (phosphatidylethanolamine, n-C14:1) (periplasm) | H2O + Phosphatidylethanolamine (ditetradec-7-enoyl, n-C14:1) => 2-Acyl-sn-glycero-3-phosphoethanolamine (n-C14:1) + H+ + Tetradecenoate (n-C14:1) | periplasm | - | - | -
Phospholipase A1 (phosphatidylethanolamine, n-C16:1) (periplasm) | H2O + Phosphatidylethanolamine (dihexadec-9enoyl, n-C16:1) => 2-Acyl-sn-glycero-3-phosphoethanolamine (n-C16:1) + H+ + Hexadecenoate (n-C16:1) | periplasm | - | - | -
Phospholipase A1 (phosphatidylethanolamine, n-C18:1) (periplasm) | H2O + Phosphatidylethanolamine (dioctadec-11-enoyl, n-C18:1) => 2-Acyl-sn-glycero-3-phosphoethanolamine (n-C18:1) + H+ + Octadecenoate (n-C18:1) | periplasm | - | - | -
Phospholipase A2 (phosphatidate, n-C12:0) (periplasm) | H2O + 1,2-didodecanoyl-sn-glycerol 3-phosphate => 1-dodecanoyl-sn-glycerol 3-phosphate + Dodecanoate (n-C12:0) + H+ | periplasm | 3.1.1.4 | - | -
Lysophospholipase L1 (2-acylglycerophosphotidate, n-C12:0) (periplasm) | 1-dodecanoyl-sn-glycerol 3-phosphate + H2O => Dodecanoate (n-C12:0) + Glycerol 3-phosphate + H+ | periplasm | 3.1.1.5 | JEY66_RS42055 | -
Phospholipase A2 (phosphatidate, n-C14:0) (periplasm) | H2O + 1,2-ditetradecanoyl-sn-glycerol 3-phosphate => 1-tetradecanoyl-sn-glycerol 3-phosphate + H+ + Tetradecanoate (n-C14:0) | periplasm | 3.1.1.4 | - | -
Lysophospholipase L1 (2-acylglycerophosphotidate, n-C14:0) (periplasm) | 1-tetradecanoyl-sn-glycerol 3-phosphate + H2O => Glycerol 3-phosphate + H+ + Tetradecanoate (n-C14:0) | periplasm | 3.1.1.5 | JEY66_RS42055 | -
Phospholipase A2 (phosphatidate, n-C14:1) (periplasm) | H2O + 1,2-ditetradec-7-enoyl-sn-glycerol 3-phosphate => 1-tetradec-7-enoyl-sn-glycerol 3-phosphate + H+ + Tetradecenoate (n-C14:1) | periplasm | 3.1.1.4 | - | -
Lysophospholipase L1 (2-acylglycerophosphotidate, n-C14:1) (periplasm) | 1-tetradec-7-enoyl-sn-glycerol 3-phosphate + H2O => Glycerol 3-phosphate + H+ + Tetradecenoate (n-C14:1) | periplasm | 3.1.1.5 | JEY66_RS42055 | -
Phospholipase A2 (phosphatidate, n-C16:0) (periplasm) | H2O + 1,2-dihexadecanoyl-sn-glycerol 3-phosphate => 1-hexadecanoyl-sn-glycerol 3-phosphate + H+ + Hexadecanoate (n-C16:0) | periplasm | 3.1.1.4 | - | -
Lysophospholipase L1 (2-acylglycerophosphotidate, n-C16:0) (periplasm) | 1-hexadecanoyl-sn-glycerol 3-phosphate + H2O => Glycerol 3-phosphate + H+ + Hexadecanoate (n-C16:0) | periplasm | 3.1.1.5 | JEY66_RS42055 | -
Phospholipase A2 (phosphatidate, n-C16:1) (periplasm) | H2O + 1,2-dihexadec-9-enoyl-sn-glycerol 3-phosphate => 1-hexadec-9-enoyl-sn-glycerol 3-phosphate + H+ + Hexadecenoate (n-C16:1) | periplasm | - | - | -
Lysophospholipase L1 (2-acylglycerophosphotidate, n-C16:1) (periplasm) | 1-hexadec-9-enoyl-sn-glycerol 3-phosphate + H2O => Glycerol 3-phosphate + H+ + Hexadecenoate (n-C16:1) | periplasm | - | JEY66_RS42055 | -
Phospholipase A2 (phosphatidate, n-C18:0) (periplasm) | H2O + 1,2-dioctadecanoyl-sn-glycerol 3-phosphate => 1-octadecanoyl-sn-glycerol 3-phosphate + H+ + Octadecanoate (n-C18:0) | periplasm | 3.1.1.4 | - | -
Lysophospholipase L1 (2-acylglycerophosphotidate, n-C18:0) (periplasm) | 1-octadecanoyl-sn-glycerol 3-phosphate + H2O => Glycerol 3-phosphate + H+ + Octadecanoate (n-C18:0) | periplasm | 3.1.1.5 | JEY66_RS42055 | -
Phospholipase A2 (phosphatidate, n-C18:1) (periplasm) | H2O + 1,2-dioctadec-11-enoyl-sn-glycerol 3-phosphate => 1-octadec-11-enoyl-sn-glycerol 3-phosphate + H+ + Octadecenoate (n-C18:1) | periplasm | - | - | -
Lysophospholipase L1 (2-acylglycerophosphotidate, n-C18:1) (periplasm) | 1-octadec-11-enoyl-sn-glycerol 3-phosphate + H2O => Glycerol 3-phosphate + H+ + Octadecenoate (n-C18:1) | periplasm | - | JEY66_RS42055 | -
Phospholipase A2 (phosphatidylethanolamine, n-C16:0) (periplasm) | H2O + Phosphatidylethanolamine (dihexadecanoyl, n-C16:0) => 1-Acyl-sn-glycero-3-phosphoethanolamine (n-C16:0) + H+ + Hexadecanoate (n-C16:0) | periplasm | - | - | -
Lysophospholipase L1 (2-acylglycerophosphoethanolamine, n-C16:0) (periplasm) | 1-Acyl-sn-glycero-3-phosphoethanolamine (n-C16:0) + H2O => Sn-Glycero-3-phosphoethanolamine + H+ + Hexadecanoate (n-C16:0) | periplasm | - | JEY66_RS42055 | -
Phospholipase A2 (phosphatidylethanolamine, n-C18:0) (periplasm) | H2O + Phosphatidylethanolamine (dioctadecanoyl, n-C18:0) => 1-Acyl-sn-glycero-3-phosphoethanolamine (n-C18:0) + H+ + Octadecanoate (n-C18:0) | periplasm | - | - | -
Lysophospholipase L1 (2-acylglycerophosphoethanolamine, n-C18:0) (periplasm) | 1-Acyl-sn-glycero-3-phosphoethanolamine (n-C18:0) + H2O => Sn-Glycero-3-phosphoethanolamine + H+ + Octadecanoate (n-C18:0) | periplasm | - | JEY66_RS42055 | -

Genes: JEY66_RS02125, WP_018272729.1, JEY66_RS21540, plsX, JEY66_RS26095, JEY66_RS05325, plsY, JEY66_RS20750, JEY66_RS27490, JEY66_RS22395, WP_018268736.1, JEY66_RS42715, JEY66_RS21110, WP_085964811.1, JEY66_RS20430, JEY66_RS42055, JEY66_RS37850, JEY66_RS05090, pgsA, JEY66_RS25975, asd, JEY66_RS27440, WP_018271079.1

Subsystem: Glycerophospholipid metabolism